Valine, leucine and isoleucine biosynthesis in Chlamydia trachomatis L2b/Canada2
Subsystem of Path2Models BMID000000142782, a genome-scale metabolic model of Chlamydia trachomatis L2b/Canada2. It holds 7 reactions and 2 genes.
The model assigns no subsystems; reactions are grouped by the KEGG pathway of their KEGG reaction, so a group may be only a fragment of its pathway. Arrows are two-way because the pipeline did not curate directions.

reaction | equation | compartment | EC | gene rule | PMID
L-Valine:pyruvate aminotransferase | 3-methyl-2-oxobutanoate + L-alanine zwitterion <-> L-valine zwitterion + pyruvate | intracellular | 2.6.1.66 | L2BCAN2_00820 | -
L-Valine:NAD+ oxidoreductase(deaminating) | H(+) + NADH(2-) + NH4(+) + 3-methyl-2-oxobutanoate <-> L-valine zwitterion + H2O + NAD(+) | intracellular | 1.4.1.23, 1.4.1.9 | L2BCAN2_00820 | -
L-leucine:NAD+ oxidoreductase (deaminating) | H(+) + NADH(2-) + NH4(+) + 4-methyl-2-oxopentanoate <-> L-leucine zwitterion + H2O + NAD(+) | intracellular | 1.4.1.9 | L2BCAN2_00820 or MetaCyc_GJU4_822_MONOMER | -
L-Leucine:2-oxoglutarate aminotransferase | 4-methyl-2-oxopentanoate + L-glutamate <-> L-leucine zwitterion + 2-oxoglutarate | intracellular | 2.6.1.42, 2.6.1.6, 2.6.1.67 | L2BCAN2_00820 | -
L-Valine:2-oxoglutarate aminotransferase | 3-methyl-2-oxobutanoate + L-glutamate <-> L-valine zwitterion + 2-oxoglutarate | intracellular | 2.6.1.42, 2.6.1.6 | L2BCAN2_00820 | -
L-Isoleucine:2-oxoglutarate aminotransferase | 2-oxoglutarate + L-isoleucine zwitterion <-> (S)-3-methyl-2-oxovalerate + L-glutamate | intracellular | 2.6.1.42, 2.6.1.67 | L2BCAN2_00820 | -
L-Isoleucine:NAD+ oxidoreductase(deaminating) | H2O + L-isoleucine zwitterion + NAD(+) <-> H(+) + NADH(2-) + NH4(+) + (S)-3-methyl-2-oxovalerate | intracellular | 1.4.1.9 | L2BCAN2_00820 | -